Cardiolipin Biosynthesis CL(i-15:0/16:0/i-18:0/i-24:0) (SMP0316043)

Organism: Mus musculus
Category: Metabolite Pathway / Metabolic

Summary
Cardiolipin (CL) is an important component of the inner mitochondrial membrane where it constitutes about 20% of the total lipid composition. It is essential for the optimal function of numerous enzymes that are involved in mitochondrial energy metabolism (Wikipedia). Cardiolipin biosynthesis occurs mainly in the mitochondria, but there also exists an alternative synthesis route for CDP-diacylglycerol that takes place in the endoplasmic reticulum. This second route may supplement this pathway. All membrane-localized enzymes are coloured dark green in the image. First, dihydroxyacetone phosphate (or glycerone phosphate) from glycolysis is used by the cytosolic enzyme glycerol-3-phosphate dehydrogenase [NAD(+)] to synthesize sn-glycerol 3-phosphate. Second, the mitochondrial outer membrane enzyme glycerol-3-phosphate acyltransferase esterifies an acyl-group to the sn-1 position of sn-glycerol 3-phosphate to form 1-acyl-sn-glycerol 3-phosphate (lysophosphatidic acid or LPA). Third, the enzyme 1-acyl-sn-glycerol-3-phosphate acyltransferase converts LPA into phosphatidic acid (PA or 1,2-diacyl-sn-glycerol 3-phosphate) by esterifying an acyl-group to the sn-2 position of the glycerol backbone. PA is then transferred to the inner mitochondrial membrane to continue cardiolipin synthesis. Fourth, magnesium-dependent phosphatidate cytidylyltransferase catalyzes the conversion of PA into CDP-diacylglycerol. Fifth, CDP-diacylglycerol--glycerol-3-phosphate 3-phosphatidyltransferase synthesizes phosphatidylglycerophosphate (PGP). Sixth, phosphatidylglycerophosphatase and protein-tyrosine phosphatase dephosphorylates PGP to form phosphatidylglycerol (PG). Last, cardiolipin synthase catalyzes the synthesis of cardiolipin by transferring a phosphatidyl group from a second CDP-diacylglycerol to PG. It requires a divalent metal cation cofactor.

Reactions among these elements
1. Dihydroxyacetone phosphate + NADH => Glycerol 3-phosphate + NAD; enzyme: Glycerol-3-phosphate dehydrogenase [NAD(+)], cytoplasmic (Gpd1)
2. Isopentadecanoyl-CoA + Glycerol 3-phosphate => Coenzyme A + LysoPA(i-15:0/0:0); enzyme: Glycerol-3-phosphate acyltransferase

Proteins
Glycerol-3-phosphate dehydrogenase [NAD(+)], cytoplasmic (Gpd1, P13707); Glycerol-3-phosphate dehydrogenase [NAD(+)], cytoplasmic (Gpd1, Q5DTS5); 1-Acyl-sn-glycerol-3-phosphate acyltransferase epsilon (Agpat5, Q9D1E8); 1-acyl-sn-glycerol-3-phosphate acyltransferase epsilon (Agpat5, Q8CGN6); Phosphatidate cytidylyltransferase 2 (Cds2, Q99L43); Phosphatidate cytidylyltransferase 2 (Cds2, Q6NSU1); CDP-diacylglycerol--glycerol-3-phosphate 3-phosphatidyltransferase, mitochondrial (Pgs1, Q8BHF7); CDP-diacylglycerol--glycerol-3-phosphate 3-phosphatidyltransferase, mitochondrial (Pgs1, Q8R4R7); Phosphatidylglycerophosphatase and protein-tyrosine phosphatase 1 (Ptpmt1, Q66GT5); Phosphatidylglycerophosphatase and protein-tyrosine phosphatase 1 (Ptpmt1, Q9D622); Glycerol-3-phosphate acyltransferase; Cardiolipin synthase

Genes in the diagram
Gpam, Crls1

Metabolites
CDP-DG(i-18:0/i-24:0); Coenzyme A; Cytidine monophosphate; Cytidine triphosphate; Dihydroxyacetone phosphate; Glycerol 3-phosphate; Hydrogen Ion; Isopentadecanoyl-CoA; LysoPA(i-15:0/0:0); NAD; NADH; PA(i-15:0/16:0); PG(16:0/16:0); Phosphate; Pyrophosphate; Water

References
PMID 3027100, PMID 3755721, PMID 3015943, PMID 1721057, PMID 16682971, PMID 16141072